Citrate cycle (TCA cycle) in Ligilactobacillus agilis
Subsystem of Lactobacillus agilis strain UMNLA4 (Tjmoutinho/Lactobacillus), a genome-scale metabolic model of Ligilactobacillus agilis. It holds 6 reactions and 3 genes.
The model file names no subsystems; reactions are grouped by the subsystem or pathway that their identifiers have in BiGG, VMH, KEGG or MetaCyc, so a group may be only a fragment of its pathway.

1. Isocitrate:NADP+ oxidoreductase (decarboxylating), EC 1.1.1.42
   NADP + Isocitrate ⇌ NADPH + H+ + Oxalosuccinate  (cytosol)
   Genes: 1601_._18_._peg_._1662

2. oxalosuccinate carboxy-lyase (2-oxoglutarate-forming), EC 1.1.1.42, 4.1.1.-
   H+ + Oxalosuccinate → CO2 + 2-Oxoglutarate  (cytosol)
   Genes: 1601_._18_._peg_._1662

3. isocitrate hydro-lyase (cis-aconitate-forming), EC 4.2.1.3
   Isocitrate ⇌ H2O + cis-Aconitate  (cytosol)
   Genes: 1601_._18_._peg_._1664

4. citrate hydro-lyase (cis-aconitate-forming), EC 4.2.1.3, 4.2.1.4
   Citrate ⇌ H2O + cis-Aconitate  (cytosol)
   Genes: 1601_._18_._peg_._1664

5. acetyl-CoA:oxaloacetate C-acetyltransferase (thioester-hydrolysing), EC 2.3.3.1, 2.3.3.16, 2.3.3.3
   H2O + Acetyl-CoA + Oxaloacetate → CoA + H+ + Citrate  (cytosol)
   Genes: 1601_._18_._peg_._1663

6. (S)-malate hydro-lyase (fumarate-forming), EC 4.2.1.2
   H2O + Fumarate → L-Malate  (cytosol)